Gut microbiome atlas model msp_1299: genome-scale metabolic model of Faecalitalea sp. Marseille-P3755 (metagenomic species pangenome msp_1299)
An automatically built model of a metagenomic species pangenome from the Human Gut Microbiome Atlas. It has no gene rules.

The model has 846 reactions, 924 metabolites and 0 genes. Metabolites by compartment: cytosol 804, boundary 119, extracellularC 1.
The model file names no subsystems; reactions are grouped by the subsystem or pathway that their identifiers have in BiGG, VMH, KEGG or MetaCyc, so a group may be only a fragment of its pathway.

Subsystems (reactions, genes):
- Reactions with no subsystem: 233, 0
- Transport: 119, 0
- Exchange and demand reactions: 114, 0
- Purine metabolism: 37, 0
- Pyrimidine metabolism: 25, 0
- Starch and sucrose metabolism: 16, 0
- Terpenoid backbone biosynthesis: 15, 0
- Aminoacyl-tRNA biosynthesis: 15, 0
- Amino sugar and nucleotide sugar metabolism: 14, 0
- Glycolysis / Gluconeogenesis: 14, 0
- Cysteine and methionine metabolism: 12, 0
- Arginine and proline metabolism: 12, 0
- One carbon pool by folate: 12, 0
- Phenylalanine, tyrosine and tryptophan biosynthesis: 10, 0
- Glycine, serine and threonine metabolism: 9, 0
- Nicotinate and nicotinamide metabolism: 8, 0
- Pyruvate metabolism: 8, 0
- Pentose phosphate pathway: 8, 0
- Lysine biosynthesis: 8, 0
- Fatty acid biosynthesis: 8, 0
- Thiamine metabolism: 7, 0
- Peptidoglycan biosynthesis: 7, 0
- Pantothenate and CoA biosynthesis: 6, 0
- Alanine, aspartate and glutamate metabolism: 6, 0
- Galactose metabolism: 6, 0
- Citrate cycle (TCA cycle): 5, 0
- Glycerophospholipid metabolism: 5, 0
- Primary bile acid biosynthesis: 5, 0
- Drug metabolism - other enzymes: 5, 0
- Porphyrin and chlorophyll metabolism: 4, 0
- Riboflavin metabolism: 4, 0
- Propanoate metabolism: 4, 0
- Glutathione metabolism: 4, 0
- Fructose and mannose metabolism: 4, 0
- Butanoate metabolism: 4, 0
- Taurine and hypotaurine metabolism: 3, 0
- Fatty Acid Degradation: 3, 0
- D-Glutamine and D-glutamate metabolism: 3, 0
- Pentose and glucuronate interconversions: 3, 0
- Benzoate degradation: 3, 0
- D-Alanine metabolism: 2, 0
- Synthesis and degradation of ketone bodies: 2, 0
- Glyoxylate and dicarboxylate metabolism: 2, 0
- Sulfur metabolism: 2, 0
- Phenylalanine metabolism: 2, 0
- Folate biosynthesis: 2, 0
- Carbon fixation in photosynthetic organisms: 2, 0
- Biotin metabolism: 2, 0
- Glycerolipid metabolism: 2, 0
- Nitrogen metabolism: 2, 0
- Histidine metabolism: 2, 0
- Streptomycin biosynthesis: 2, 0
- Cyanoamino acid metabolism: 2, 0
- (aminomethyl)phosphonate degradation: 1, 0
- Vitamin B6 metabolism: 1, 0
- glucose and glucose-1-phosphate degradation: 1, 0
- Ubiquinone and other terpenoid-quinone biosynthesis: 1, 0
- Phosphonate and phosphinate metabolism: 1, 0
- Methane metabolism: 1, 0
- Fatty acid elongation: 1, 0
- superpathway of (Kdo)2-lipid A biosynthesis: 1, 0
- succinoglycan biosynthesis: 1, 0
- Valine, leucine and isoleucine degradation: 1, 0
- L-lysine biosynthesis I: 1, 0
- Tyrosine metabolism: 1, 0
- Aminobenzoate degradation: 1, 0
- Tryptophan metabolism: 1, 0
- Lysine degradation: 1, 0
- D-Arginine and D-ornithine metabolism: 1, 0
- Selenocompound metabolism: 1, 0
- Phenylpropanoid biosynthesis: 1, 0
- Biosynthesis of vancomycin group antibiotics: 1, 0
- Bisphenol degradation: 1, 0
- Metabolism of xenobiotics by cytochrome P450: 1, 0
- oxalate degradation II: 1, 0
- S-adenosyl-L-methionine cycle I: 1, 0
- Lipopolysaccharide biosynthesis: 1, 0
- Glycosphingolipid biosynthesis - ganglio series: 1, 0
- Penicillin and cephalosporin biosynthesis: 1, 0
- vancomycin resistance I: 1, 0
- Ascorbate and aldarate metabolism: 1, 0
- Biosynthesis of unsaturated fatty acids: 1, 0
- fructoselysine and psicoselysine degradation: 1, 0
- ATP biosynthesis: 1, 0
- L-leucine degradation I: 1, 0

Biomass reaction Biomass_Bacteria: 54.613 H2O + 59.98 ATP + 0.001787 NAD + 4.5e-05 NADH + 0.000335 NADPH + 0.000112 NADP + 0.000168 CoA + 0.01128 NH3 + 0.000223 FAD + 0.000223 Pyridoxal phosphate + 0.000223 S-Adenosyl-L-methionine + 0.000279 Acetyl-CoA + 0.2557 L-Glutamate + 0.000223 Heme + 0.003008 Mn2+ + 0.5953 Glycine + 0.003008 Zn2+ + 0.4991 L-Alanine + 0.2091 GTP + 0.3334 L-Lysine + 0.2342 L-Aspartate + 0.000223 GSH + 0.00376 Sulfate + 0.2874 L-Arginine + 0.1298 CTP + 0.2557 L-Glutamine + 0.2097 L-Serine + 0.000223 TPP + 0.003008 Cu2+ + 0.1493 L-Methionine + 0.1401 UTP + 0.004512 Ca2+ + 0.05523 L-Tryptophan + 0.18 L-Phenylalanine + 0.134 L-Tyrosine + 3.1e-05 Malonyl-CoA + 9.8e-05 Succinyl-CoA + 0.08899 L-Cysteine + 0.000223 Tetrahydrofolate + 0.004512 Cl- + 0.4378 L-Leucine + 0.02481 dATP + 0.03327 Putrescine + 0.0921 L-Histidine + 0.000223 5-10-Methylenetetrahydrofolate + 0.2148 L-Proline + 0.2342 L-Asparagine + 0.003008 Co2+ + 0.4119 L-Valine + 0.2465 L-Threonine + 0.000223 10-Formyltetrahydrofolate + 0.000223 Chorismate + 0.000223 Riboflavin + 0.02561 dGTP + 0.007519 Mg + 0.006744 Spermidine + 0.2823 L-Isoleucine + 0.000223 5-Methyltetrahydrofolate + 0.02561 dCTP + 0.02481 TTP + 0.000223 Siroheme + 5.5e-05 Bactoprenyl diphosphate + 0.006767 Fe2+ + 0.006767 fe3 + 0.001345 two linked disacharide tripeptide murein units (uncrosslinked, middle of chain) + 0.000605 two disacharide linked murein units, tripeptide crosslinked tetrapeptide (A2pm->D-ala) (middle of chain) + 0.005381 two linked disacharide tetrapeptide murein units (uncrosslinked, middle of chain) + 0.005448 two disacharide linked murein units, tetrapeptide corsslinked tetrapeptide (A2pm->D-ala) (middle of chain) + 0.000673 three disacharide linked murein units (tetrapeptide crosslinked tetrapeptide (A2pm->D-ala) & tetrapeptide corsslinked tetrapeptide (A2pm->D-ala)) (middle of chain) => 59.81 ADP + 58.8062 Phosphate + 0.7498 PPi + 59.81 H+ + Biomass